Cardiolipin Biosynthesis CL(14:0/16:1(9Z)/18:1(9Z)/18:4(6Z,9Z,12Z,15Z)) (SMP0274567)

Organism: Mus musculus
Category: Metabolite Pathway / Metabolic

Summary:
Cardiolipin (CL) is an important component of the inner mitochondrial membrane where it constitutes about 20% of the total lipid composition. It is essential for the optimal function of numerous enzymes that are involved in mitochondrial energy metabolism (Wikipedia). Cardiolipin biosynthesis occurs mainly in the mitochondria, but there also exists an alternative synthesis route for CDP-diacylglycerol that takes place in the endoplasmic reticulum. This second route may supplement this pathway. All membrane-localized enzymes are coloured dark green in the image. First, dihydroxyacetone phosphate (or glycerone phosphate) from glycolysis is used by the cytosolic enzyme glycerol-3-phosphate dehydrogenase [NAD(+)] to synthesize sn-glycerol 3-phosphate. Second, the mitochondrial outer membrane enzyme glycerol-3-phosphate acyltransferase esterifies an acyl-group to the sn-1 position of sn-glycerol 3-phosphate to form 1-acyl-sn-glycerol 3-phosphate (lysophosphatidic acid or LPA). Third, the enzyme 1-acyl-sn-glycerol-3-phosphate acyltransferase converts LPA into phosphatidic acid (PA or 1,2-diacyl-sn-glycerol 3-phosphate) by esterifying an acyl-group to the sn-2 position of the glycerol backbone. PA is then transferred to the inner mitochondrial membrane to continue cardiolipin synthesis. Fourth, magnesium-dependent phosphatidate cytidylyltransferase catalyzes the conversion of PA into CDP-diacylglycerol. Fifth, CDP-diacylglycerol--glycerol-3-phosphate 3-phosphatidyltransferase synthesizes phosphatidylglycerophosphate (PGP). Sixth, phosphatidylglycerophosphatase and protein-tyrosine phosphatase dephosphorylates PGP to form phosphatidylglycerol (PG). Last, cardiolipin synthase catalyzes the synthesis of cardiolipin by transferring a phosphatidyl group from a second CDP-diacylglycerol to PG. It requires a divalent metal cation cofactor.

References:
PMID 3027100, PMID 3755721, PMID 3015943, PMID 1721057, PMID 16682971, PMID 16141072